A KEGG organism pathway
Organism: Methanogenic archaeon ISO4-H5 (Prokaryotes > Archaea > Thermoplasmatota > unclassified Thermoplasmata)
The steps and any description are KEGG's general ones. This genome's genes are matched to them by orthology.

Reactions:
  4-Hydroxy-2-oxopentanoate => Pyruvate + Acetaldehyde. Acetaldehyde + Pyruvate <=> 4-Hydroxy-2-oxopentanoate (R00750, EC 4.1.3.39). Catalysed by 4-hydroxy 2-oxovalerate aldolase: AR505_0545.
  Phenol => 4-Hydroxybenzoate. 4-Hydroxybenzoate <=> Phenol + CO2 (R01238, EC 4.1.1.61). Catalysed by flavin prenyltransferase: AR505_0969.

This pathway is Degradation of aromatic compounds - Methanogenic archaeon ISO4-H5.
KEGG pathway marc01220
Class: Pathway map
